One subsystem of P1_H8 (Mvgnu/glyclact), a genome-scale metabolic model of an organism or community that the file does not name: 19 reactions and 25 genes.
The model file names no subsystems; reactions are grouped by the subsystem or pathway that their identifiers have in BiGG, VMH, KEGG or MetaCyc, so a group may be only a fragment of its pathway.

reaction | equation | compartment | EC | gene rule | PMID
Aminopropanol dehydrogenase reversible | Aminoacetone + H+ + NADH <=> 1-Aminopropan-2-ol + NAD+ | cytosol | 1.1.1.75, 2.3.1.37 | BDPDOBOL_04163 | -
Aspartate kinase | L-Aspartate + ATP <=> 4-Phospho-L-aspartate + ADP | cytosol | 2.7.2.4 | BDPDOBOL_01692 or BDPDOBOL_03491 or BDPDOBOL_04166 | -
Aspartate-semialdehyde dehydrogenase | L-Aspartate 4-semialdehyde + NADP+ + Phosphate <=> 4-Phospho-L-aspartate + H+ + NADPH | cytosol | 1.2.1.11 | BDPDOBOL_00035 or BDPDOBOL_02926 | -
L-allo-threonine dehydrogenase | L-Allo-threonine + NADP+ <=> L-2-Amino-3-oxobutanoate + H+ + NADPH | cytosol | 1.1.1.381 | BDPDOBOL_02715 or BDPDOBOL_03743 | -
Homoserine dehydrogenase (NADPH) | L-Homoserine + NADP+ <=> L-Aspartate 4-semialdehyde + H+ + NADPH | cytosol | 1.1.1.3 | BDPDOBOL_01692 or BDPDOBOL_04166 | -
Dihydrodipicolinate synthase | L-Aspartate 4-semialdehyde + Pyruvate => 2,3-Dihydrodipicolinate + 2 H2O + H+ | cytosol | - | BDPDOBOL_03301 | -
Dihydrodipicolinate reductase (NADPH) | 2,3-Dihydrodipicolinate + H+ + NADPH => NADP+ + 2,3,4,5-Tetrahydrodipicolinate | cytosol | 1.3.1.26 | BDPDOBOL_01667 | -
Tetrahydrodipicolinate succinylase | H2O + Succinyl-CoA + 2,3,4,5-Tetrahydrodipicolinate => CoA + N-Succinyl-2-L-amino-6-oxoheptanedioate | cytosol | 2.3.1.117 | BDPDOBOL_01543 | -
Succinyldiaminopimelate transaminase | 2-Oxoglutarate + N-Succinyl-LL-2,6-diaminoheptanedioate <=> L-Glutamate + N-Succinyl-2-L-amino-6-oxoheptanedioate | cytosol | 2.6.1.17 | BDPDOBOL_02377 or BDPDOBOL_02980 or BDPDOBOL_03110 | -
Homoserine kinase | ATP + L-Homoserine => ADP + H+ + O-Phospho-L-homoserine | cytosol | 2.7.1.39 | BDPDOBOL_01691 | -
Threonine synthase | H2O + O-Phospho-L-homoserine => Phosphate + L-Threonine | cytosol | 4.2.3.1 | BDPDOBOL_01690 | -
Threonine aldolase | L-Threonine => Acetaldehyde + Glycine | cytosol | 4.1.2.48, 4.1.2.5 | BDPDOBOL_03144 or BDPDOBOL_03241 | -
Phospho-L-threonine phosphatase (periplasmic) | H2O + L-Threonine O-3-phosphate => Phosphate + L-Threonine | periplasm | 3.1.3 | BDPDOBOL_02210 or BDPDOBOL_03461 | -
Succinyl-diaminopimelate desuccinylase | H2O + N-Succinyl-LL-2,6-diaminoheptanedioate => LL-2,6-Diaminoheptanedioate + Succinate | cytosol | 3.5.1.18 | BDPDOBOL_03308 | -
Diaminopimelate epimerase | LL-2,6-Diaminoheptanedioate <=> Meso-2,6-Diaminoheptanedioate | cytosol | 5.1.1.7 | BDPDOBOL_03959 | -
Diaminopimelate decarboxylase | Meso-2,6-Diaminoheptanedioate + H+ => CO2 + L-Lysine | cytosol | 4.1.1.20 | BDPDOBOL_01375 | -
Lysine 2,3-aminomutase | L-Lysine <=> (3S)-3,6-Diaminohexanoate | cytosol | 5.4.3.2 | BDPDOBOL_04318 | -
Lysine decarboxylase | H+ + L-Lysine => 1,5-Diaminopentane + CO2 | cytosol | 4.1.1.18 | BDPDOBOL_01522 | -
L-allo-Threonine Aldolase | L-Allo-threonine => Acetaldehyde + Glycine | cytosol | - | BDPDOBOL_03144 or BDPDOBOL_03241 | -

Genes: BDPDOBOL_04163, BDPDOBOL_00035, BDPDOBOL_02926, BDPDOBOL_01692, BDPDOBOL_03491, BDPDOBOL_04166, BDPDOBOL_02715, BDPDOBOL_03743, BDPDOBOL_01375, BDPDOBOL_03959, BDPDOBOL_01667, BDPDOBOL_03301, BDPDOBOL_01691, BDPDOBOL_04318, BDPDOBOL_01522, BDPDOBOL_02210, BDPDOBOL_03461, BDPDOBOL_03308, BDPDOBOL_02377, BDPDOBOL_02980, BDPDOBOL_03110, BDPDOBOL_01543, BDPDOBOL_03144, BDPDOBOL_03241, BDPDOBOL_01690

Subsystem: Threonine and Lysine Metabolism